Sulfur metabolism in Staphylococcus aureus subsp. aureus (strain ED133)
Subsystem of Path2Models BMID000000142502, a genome-scale metabolic model of Staphylococcus aureus subsp. aureus (strain ED133). It holds 5 reactions and 5 genes.
The model assigns no subsystems; reactions are grouped by the KEGG pathway of their KEGG reaction, so a group may be only a fragment of its pathway. Arrows are two-way because the pipeline did not curate directions.

reaction | equation | compartment | EC | gene rule | PMID
MNXR30965_i: O3-acetyl-L-serine:hydrogen-sulfide 2-amino-2-carboxyethyltransferase | acetate + L-cysteine zwitterion <-> O-acetyl-L-serine zwitterion + hydrogen sulfide | intracellular | 2.5.1.47, 2.5.1.49, 2.5.1.65, 4.2.99.8 | SAOV_0063 or SAOV_0477 or SAOV_0535 | -
MNXR4808_i: acetyl-CoA:L-serine O-acetyltransferase | CoA + O-acetyl-L-serine zwitterion <-> acetyl-CoA(4-) + L-serine | intracellular | 2.3.1.30 | SAOV_0564 | -
MNXR32737_i: hydrogen-sulfide:NADP+ oxidoreductase | 3 H2O + 3 NADP(+) + hydrogen sulfide <-> 3 H(+) + 3 NADPH + HSO(3)(-) | intracellular | 1.8.1.2, 1.8.2.2 | SAOV_2666c | -
MNXR56739_i: Hydrogen-sulfide:ferredoxin oxidoreductase | 8 H(+) + 3 reduced ferredoxin + HSO(3)(-) <-> 3 oxidized ferredoxin + 3 H2O + hydrogen sulfide | intracellular | 1.8.7.1 | SAOV_2666c | -
MNXR56720_i: hydrogen-sulfide:acceptor oxidoreductase | 3 H2O + hydrogen sulfide + an oxidized electron acceptor <-> 6 H(+) + AH2 + HSO(3)(-) | intracellular | 1.8.99.1 | SAOV_2666c | -